One subsystem of Generated by homology with MetaCyc database (JunGeng/Microbiota-D3), a genome-scale metabolic model of Intestinibacter bartlettii DSM 16795: 5 reactions and 3 genes.

1. thiamin amidohydrolase;thiaminase II, EC 3.5.99.2
   thiamine + H2O => 4-amino-2-methyl-5-pyrimidinemethanol + H+ + 5-(2-hydroxyethyl)-4-methylthiazole  (system)
   Genes: tenA [WP_007287131.1]

2. HMP kinase;4-amino-2-methyl-5-hydroxymethylpyrimidine kinase;hydroxymethylpyrimidine (HMP) kinase, EC 2.7.1.49
   ATP + 4-amino-2-methyl-5-pyrimidinemethanol => ADP + 4-amino-2-methyl-5-(phosphooxymethyl)pyrimidine + H+  (system)
   Genes: thiE [WP_007287129.1]

3. 4-amino-2-methyl-5-phosphomethylpyrimidine kinase;HMP-P kinase;4-amino-2-methyl-5-hydroxymethylpyrimidine phosphate kinase;hydroxymethylpyrimidine phosphate (HMP-P) kinase, EC 2.7.4.7
   4-amino-2-methyl-5-(phosphooxymethyl)pyrimidine + ATP => ADP + 4-amino-2-methyl-5-(diphosphooxymethyl)pyrimidine  (system)
   Genes: thiE [WP_007287129.1]

4. TMP diphosphorylase;thiamine-phosphate diphosphorylase;thiamine monophosphate pyrophosphorylase;thiamine phosphate synthase, EC 2.5.1.3
   4-amino-2-methyl-5-(diphosphooxymethyl)pyrimidine + H+ + 4-methyl-5-(2-phosphooxyethyl)thiazole => diphosphate + thiamine phosphate  (system)
   Genes: thiE [WP_007285252.1] or thiE [WP_007287129.1]

5. hydroxyethylthiazole kinase, EC 2.7.1.50
   ATP + 5-(2-hydroxyethyl)-4-methylthiazole => ADP + H+ + 4-methyl-5-(2-phosphooxyethyl)thiazole  (system)
   Genes: thiM [WP_007285251.1] or thiM [WP_039906131.1]

Subsystem: thiamine salvage IV (yeast)